Lysine biosynthesis in an organism or community that the file does not name
Subsystem of Oscillatoria_nigro-viridis_PCC_7112_net_KBase_model (jackmeersman/ComputationalBiologyResearch), a genome-scale metabolic model of an organism or community that the file does not name. It holds 6 reactions and 5 genes.
The model file names no subsystems; reactions are grouped by the subsystem or pathway that their identifiers have in BiGG, VMH, KEGG or MetaCyc, so a group may be only a fragment of its pathway.

- LL-2,6-Diaminopimelate <=> meso-2,6-Diaminopimelate in the cytosol_0. LL-2,6-Diaminoheptanedioate 2-epimerase (EC 5.1.1.7), encoded by kb|g.26006.CDS.2892.
- ATP + meso-2,6-Diaminopimelate + UDP-N-acetylmuramoyl-L-alanyl-D-glutamate => ADP + Phosphate + H+ + UDP-N-acetylmuramoyl-L-alanyl-D-gamma-glutamyl-meso-2-6-diaminopimelate in the cytosol_0. UDP N acetylmuramoyl L alanyl D glutamate L meso 2 6 diaminoheptanedioate gamma ligase ADP forming (EC 6.3.2.13), encoded by kb|g.26006.CDS.5098.
- ATP + Ala-Ala + UDP-N-acetylmuramoyl-L-alanyl-D-gamma-glutamyl-meso-2-6-diaminopimelate => ADP + Phosphate + H+ + UDP-N-acetylmuramoyl-L-alanyl-D-glutamyl-6-carboxy-L-lysyl-D-alanyl- D-alanine in the cytosol_0. UDP N acetylmuramoyl L alanyl D glutamyl meso 2 6 diaminoheptanedioate D alanyl D alanine ligaseADP forming (EC 6.3.2.10, 6.3.2.15), encoded by kb|g.26006.CDS.5962.
- H+ + meso-2,6-Diaminopimelate => CO2 + L-Lysine in the cytosol_0. meso 2 6 diaminoheptanedioate carboxy lyase L lysine forming (EC 4.1.1.20), encoded by kb|g.26006.CDS.3032.
- L-2-Amino-6-oxopimelate => H2O + H+ + tetrahydrodipicolinate in the cytosol_0. rxn03012 (EC 3.5.99.-), encoded by unknown gene.
- 2-Oxoglutarate + LL-2,6-Diaminopimelate => H2O + L-Glutamate + H+ + tetrahydrodipicolinate in the cytosol_0. LL-2,6-diaminoheptanedioate:2-oxoglutarate aminotransferase (EC 2.6.1.83), encoded by kb|g.26006.CDS.4188.